A KEGG organism pathway
Organism: Photobacterium ganghwense (Prokaryotes > Bacteria > other Gammaproteobacteria > Photobacterium)
Derived from the reference map by orthology, which does not show that the pathway is active here.
Only part of this genome's gene assignments is listed here. (part 6 of 9)

Further reactions
- 3-Hydroxypropionyl-CoA <=> Propenoyl-CoA. 3-Hydroxypropionyl-CoA <=> Propenoyl-CoA + H2O (R03045, EC 4.2.1.17). Catalysed by enoyl-CoA hydratase: FH974_25175; 3-hydroxyacyl-CoA dehydrogenase / enoyl-CoA hydratase / 3-hydroxybutyryl-CoA epimerase: fadJ; 3-hydroxyacyl-CoA dehydrogenase / enoyl-CoA hydratase / 3-hydroxybutyryl-CoA epimerase / enoyl-CoA isomerase: fadB.
- Acetaldehyde <=> Acetyl-CoA. Acetaldehyde + CoA + NAD+ <=> Acetyl-CoA + NADH + H+ (R00228, EC 1.2.1.10). Catalysed by acetaldehyde dehydrogenase (acetylating): FH974_04420; acetaldehyde dehydrogenase / alcohol dehydrogenase: adhE (FH974_05005).
- 3-Oxo-OPC8-CoA <=> OPC6-CoA. OPC6-CoA + Acetyl-CoA <=> CoA + 3-Oxo-OPC8-CoA (R07891, EC 2.3.1.16). Catalysed by acetyl-CoA acyltransferase: fadA, fadI.
- 3-Oxo-OPC6-CoA <=> OPC4-CoA. OPC4-CoA + Acetyl-CoA <=> CoA + 3-Oxo-OPC6-CoA (R07895, EC 2.3.1.16). Catalysed by acetyl-CoA acyltransferase: fadA, fadI.
- 3-Oxo-OPC4-CoA <=> (+)-7-Isojasmonic acid CoA. (+)-7-Isojasmonic acid CoA + Acetyl-CoA <=> CoA + 3-Oxo-OPC4-CoA (R07899, EC 2.3.1.16). Catalysed by acetyl-CoA acyltransferase: fadA, fadI.
- Acetoacetyl-CoA <=> (R)-3-Hydroxybutanoyl-CoA. (R)-3-Hydroxybutanoyl-CoA + NADP+ <=> Acetoacetyl-CoA + NADPH + H+ (R01977, EC 1.1.1.36). Catalysed by acetoacetyl-CoA reductase: FH974_19290.
- 2-Oxoglutarate <=> L-Glutamate. L-Glutamate + NADP+ + H2O <=> 2-Oxoglutarate + Ammonia + NADPH + H+ (R00248, EC 1.4.1.13). Catalysed by glutamate synthase (NADPH) large chain: gltB (FH974_13295), gltB (FH974_13305); glutamate synthase (NADPH) small chain: FH974_13300, FH974_13310.
- 5'-Methylthioadenosine <=> 5-Methylthio-D-ribose. 5'-Methylthioadenosine + H2O <=> Adenine + 5-Methylthio-D-ribose (R01401, EC 3.2.2.9). Catalysed by adenosylhomocysteine nucleosidase: mtnN.
- 5'-Methylthioadenosine <=> S-Methyl-5-thio-D-ribose 1-phosphate. 5'-Methylthioadenosine + Orthophosphate <=> Adenine + S-Methyl-5-thio-D-ribose 1-phosphate (R01402, EC 2.4.2.28). Catalysed by purine-nucleoside/S-methyl-5'-thioadenosine phosphorylase / adenosine deaminase: pgeF.
- 4-Methylthio-2-oxobutanoic acid <=> L-Methionine. 4-Methylthio-2-oxobutanoic acid + L-Glutamate <=> L-Methionine + 2-Oxoglutarate (R07396, EC 2.6.1.57). Catalysed by aromatic-amino-acid transaminase: FH974_09955.
- trans-Anhydromevalonate 5-phosphate <=> Isopentenyl phosphate. trans-Anhydromevalonate 5-phosphate <=> Isopentenyl phosphate + CO2 (R12895, EC 4.1.1.126). Catalysed by flavin prenyltransferase: FH974_14055.
- L-Lysine <=> D-Lysine (R00460, EC 5.1.1.10). Catalysed by amino-acid racemase: alr (FH974_14725).
- Hydrogenobyrinate a,c diamide <=> Cob(II)yrinate a,c diamide. Hydrogenobyrinate a,c diamide + Cobalt ion + ATP + H2O <=> Cob(II)yrinate a,c diamide + Orthophosphate + ADP + H+ (R05227, EC 6.6.1.2). Catalysed by cobaltochelatase CobS: FH974_06870, FH974_19480, FH974_25310; cobaltochelatase CobT: FH974_06865.
- Uridine <=> alpha-D-Ribose 1-phosphate. Uridine + Orthophosphate <=> Uracil + alpha-D-Ribose 1-phosphate (R01876, EC 2.4.2.2, 2.4.2.3). Catalysed by uridine phosphorylase: udp (FH974_05910), FH974_06765; purine/pyrimidine-nucleoside phosphorylase: FH974_14875.
- Coproporphyrin III <=> Fe-coproporphyrin III. Fe-coproporphyrin III + 2 H+ <=> Coproporphyrin III + Fe2+ (R11329, EC 4.99.1.9). Catalysed by protoporphyrin/coproporphyrin ferrochelatase: hemH.
- Oxaloacetate <=> L-Aspartate. L-Aspartate + 2-Oxoglutarate <=> Oxaloacetate + L-Glutamate (R00355, EC 2.6.1.1). Catalysed by aspartate aminotransferase: FH974_21965.
- Pyruvate <=> L-Alanine. L-Alanine + 2-Oxoglutarate <=> Pyruvate + L-Glutamate (R00258, EC 2.6.1.2). Catalysed by alanine-synthesizing transaminase: FH974_11090.
- Coenzyme M 7-mercaptoheptanoylthreonine-phosphate heterodisulfide <=> Coenzyme B + Coenzyme M. Coenzyme B + Coenzyme M + 2 Reduced ferredoxin + 2 CO2 + 2 H+ <=> Coenzyme M 7-mercaptoheptanoylthreonine-phosphate heterodisulfide + 2 Oxidized ferredoxin + 2 Formate (R11944, EC 1.8.98.6). Catalysed by formate dehydrogenase (coenzyme F420) alpha subunit: fdhF (FH974_23235).
- Anthraniloyl-CoA <=> 2-Methylquinolin-4-ol. Anthraniloyl-CoA + 2 Malonyl-CoA <=> 2-Methylquinolin-4-ol + 3 CO2 + 3 CoA (R12049, EC 2.3.1.-). Catalysed by acyl carrier protein: FH974_23265.
- Indoleglycerol phosphate <=> Indole. Indoleglycerol phosphate <=> Indole + D-Glyceraldehyde 3-phosphate (R02340, EC 4.2.1.20). Catalysed by tryptophan synthase alpha chain: trpA; tryptophan synthase beta chain: trpB.
- Hydroxylamine <=> Nitrite. Hydroxylamine + H2O + 4 Ferricytochrome c <=> Nitrite + 4 Ferrocytochrome c + 5 H+ (R10164, EC 1.7.2.6). Catalysed by hydroxylamine dehydrogenase: FH974_09640.
- Acetate <=> Acetyl-CoA. ATP + Acetate + CoA <=> AMP + Diphosphate + Acetyl-CoA (R00235, EC 6.2.1.1). Catalysed by acetyl-CoA synthetase: acs (FH974_14830), acsA (FH974_23245).
- 5,10-Methylenetetrahydrofolate <=> 5-Methyltetrahydrofolate. 5-Methyltetrahydrofolate + NAD+ <=> 5,10-Methylenetetrahydrofolate + NADH + H+ (R07168, EC 1.5.1.54). Catalysed by methylenetetrahydrofolate reductase (NADH): metF (FH974_01000).
- 2-Dehydro-3-deoxy-D-gluconate <=> 2-Dehydro-3-deoxy-6-phospho-D-gluconate. ATP + 2-Dehydro-3-deoxy-D-gluconate <=> ADP + 2-Dehydro-3-deoxy-6-phospho-D-gluconate (R01541, EC 2.7.1.45). Catalysed by 2-dehydro-3-deoxygluconokinase: FH974_06270, FH974_23430.
- D-Galactonate <=> 2-Dehydro-3-deoxy-D-galactonate. D-Galactonate <=> 2-Dehydro-3-deoxy-D-galactonate + H2O (R03033, EC 4.2.1.6). Catalysed by galactonate dehydratase: FH974_18655.
- Thiamin monophosphate <=> Thiamine. Thiamin monophosphate + H2O <=> Thiamine + Orthophosphate (R02135, EC 3.1.3.1, 3.1.3.100). Catalysed by alkaline phosphatase: FH974_17835; ribosome biogenesis GTPase / thiamine phosphate phosphatase: rsgA (FH974_14650), rsgA (FH974_17825).
- 2-trans,6-trans-Farnesal <=> Farnesoic acid. 2-trans,6-trans-Farnesal + NAD+ + H2O <=> Farnesoic acid + NADH + H+ (R08146, EC 1.2.1.3). Catalysed by aldehyde dehydrogenase (NAD+): FH974_08090.
- Starch <=> Maltodextrin. Starch + n H2O <=> (n+1) Maltodextrin (R11261, EC 3.2.1.68). Catalysed by isoamylase: glgX (FH974_12875), FH974_18320.
- L-Threonine <=> 2-Oxobutanoate. L-Threonine <=> 2-Oxobutanoate + Ammonia (R00996, EC 4.3.1.19). Catalysed by threonine dehydratase: ilvA (FH974_15825).
- (Gal)1 (GlcNAc)2 (S)1 <=> (Gal)1 (GlcNAc)1 (S)1. G13074 + H2O <=> G01391 + N-Acetyl-D-glucosamine (R07809, EC 3.2.1.52). Catalysed by hexosaminidase: FH974_13430, FH974_16640, FH974_23095.
- (Gal)1 (GlcNAc)2 (S)2 <=> (Gal)1 (GlcNAc)1 (S)1. G13073 + H2O <=> G01391 + N-Acetyl-D-glucosamine 6-sulfate (R07810, EC 3.2.1.52). Catalysed by hexosaminidase: FH974_13430, FH974_16640, FH974_23095.
- Ammonia <=> L-Glutamine. ATP + L-Glutamate + Ammonia <=> ADP + Orthophosphate + L-Glutamine (R00253, EC 6.3.1.2). Catalysed by glutamine synthetase: glnA (FH974_15320), FH974_17405, FH974_22965.
- (2R)-3-Sulfolactate <=> 3-Sulfopyruvate. (2R)-3-Sulfolactate + NAD+ <=> 3-Sulfopyruvate + NADH + H+ (R07136, EC 1.1.1.37). Catalysed by malate dehydrogenase: mdh.
- 3-Oxopropanoate <=> Acetyl-CoA. 3-Oxopropanoate + CoA + NAD+ <=> Acetyl-CoA + CO2 + NADH + H+ (R00705, EC 1.2.1.18, 1.2.1.27). Catalysed by malonate-semialdehyde dehydrogenase (acetylating) / methylmalonate-semialdehyde dehydrogenase: FH974_17570, FH974_18110, FH974_21045.
- 3-Oxopropanoate <=> Acetyl-CoA. 3-Oxopropanoate + CoA + NADP+ <=> Acetyl-CoA + CO2 + NADPH + H+ (R00706, EC 1.2.1.18). Catalysed by malonate-semialdehyde dehydrogenase (acetylating) / methylmalonate-semialdehyde dehydrogenase: FH974_17570, FH974_18110, FH974_21045.
- O-Phospho-L-homoserine <=> L-Threonine. O-Phospho-L-homoserine + H2O <=> L-Threonine + Orthophosphate (R01466, EC 4.2.3.1). Catalysed by threonine synthase: thrC (FH974_13235).
- Reduced FMN <=> FMN. Reduced FMN + NAD+ <=> FMN + NADH + H+ (R05705, EC 1.5.1.41). Catalysed by NAD(P)H-flavin reductase: fre (FH974_00345).
- 5-Carboxymethyl-2-hydroxymuconate <=> 5-Carboxy-2-oxohept-3-enedioate (R04379, EC 5.3.3.10). Catalysed by 5-carboxymethyl-2-hydroxymuconate isomerase: FH974_00900, FH974_06160.
- 1-Dephospho-KDO2-lipid A <=> 1-PEtN-KDO2-lipid A. Phosphatidylethanolamine + 1-Dephospho-KDO2-lipid A <=> Diacylglycerol + 1-PEtN-KDO2-lipid A (R12202, EC 2.7.8.43). Catalysed by lipid A ethanolaminephosphotransferase: FH974_16515, FH974_16690.
- L-Serine <=> Pyruvate. L-Serine <=> Pyruvate + Ammonia (R00220, EC 4.3.1.17, 4.3.1.19). Catalysed by L-serine dehydratase: FH974_10280, FH974_23950, FH974_25030; threonine dehydratase: ilvA.
- 3-Aminopropanal <=> beta-Alanine. 3-Aminopropanal + NAD+ + H2O <=> beta-Alanine + NADH + H+ (R00904, EC 1.2.1.3). Catalysed by aldehyde dehydrogenase (NAD+): FH974_08090.
- 8-Amino-7-(carboxyamino)nonanoate <=> Dethiobiotin. 8-Amino-7-(carboxyamino)nonanoate + ATP <=> Dethiobiotin + ADP + Orthophosphate (R12934, EC 6.3.3.3). Catalysed by dethiobiotin synthetase: bioD.
- Decaprenol phosphate + UDP-N-acetyl-D-glucosamine <=> GlcNAc-pyrophosphoryldecaprenol. UDP-N-acetyl-D-glucosamine + Decaprenol phosphate <=> UMP + GlcNAc-pyrophosphoryldecaprenol (R12075, EC 2.7.8.35). Catalysed by UDP-GlcNAc:undecaprenyl-phosphate/decaprenyl-phosphate GlcNAc-1-phosphate transferase: wecA (FH974_11275), wecA (FH974_11295).
- 1D-myo-Inositol 3-phosphate <=> myo-Inositol. 1D-myo-Inositol 3-phosphate + H2O <=> myo-Inositol + Orthophosphate (R01187, EC 3.1.3.25). Catalysed by myo-inositol-1(or 4)-monophosphatase: suhB (FH974_12405), FH974_24675.
- N4-Acetylaminobutanal <=> 4-Acetamidobutanoate. N4-Acetylaminobutanal + NAD+ + H2O <=> 4-Acetamidobutanoate + NADH + H+ (R05050, EC 1.2.1.3). Catalysed by aldehyde dehydrogenase (NAD+): FH974_08090.
- (S)-Malate <=> Pyruvate + CO2. (S)-Malate + NADP+ <=> Pyruvate + CO2 + NADPH + H+ (R00216, EC 1.1.1.40). Catalysed by malate dehydrogenase (oxaloacetate-decarboxylating)(NADP+): FH974_00980.
- sn-Glycerol 3-phosphate <=> 1-Acyl-sn-glycerol 3-phosphate. sn-Glycerol 3-phosphate + Acyl-CoA <=> 1-Acyl-sn-glycerol 3-phosphate + CoA (R00851, EC 2.3.1.15). Catalysed by glycerol-3-phosphate O-acyltransferase: plsB (FH974_00540).
- 1-Acyl-sn-glycerol 3-phosphate <=> Phosphatidate. Phosphatidate + CoA <=> 1-Acyl-sn-glycerol 3-phosphate + Acyl-CoA (R02241, EC 2.3.1.51). Catalysed by 1-acyl-sn-glycerol-3-phosphate acyltransferase: FH974_13635, FH974_22385.
- 1,2-Diacyl-sn-glycerol <=> Triacylglycerol. Triacylglycerol + CoA <=> 1,2-Diacyl-sn-glycerol + Acyl-CoA (R02251, EC 2.3.1.20). Catalysed by wax synthase / diacylglycerol O-acyltransferase: FH974_09500.
- Hydroxyproline <=> cis-4-Hydroxy-D-proline (R03296, EC 5.1.1.8). Catalysed by 4-hydroxyproline epimerase: FH974_23630.
- 2,5-Dioxopentanoate <=> 2-Oxoglutarate. 2,5-Dioxopentanoate + NADP+ + H2O <=> 2-Oxoglutarate + NADPH + H+ (R00264, EC 1.2.1.3). Catalysed by aldehyde dehydrogenase (NAD+): FH974_08090.
- (S)-1-Pyrroline-5-carboxylate <=> L-Proline. L-Proline + NAD+ <=> (S)-1-Pyrroline-5-carboxylate + NADH + H+ (R01248, EC 1.5.1.2). Catalysed by pyrroline-5-carboxylate reductase: FH974_02270.
- 3-(Methylthio)propanoate <=> 3-(Methylthio)propanoyl-CoA. ATP + 3-(Methylthio)propanoate + CoA <=> AMP + Diphosphate + 3-(Methylthio)propanoyl-CoA (R10820, EC 6.2.1.44). Catalysed by 3-(methylthio)propionyl---CoA ligase: FH974_24770.
- Prephenate <=> 3-(4-Hydroxyphenyl)pyruvate. Prephenate + NAD+ <=> 3-(4-Hydroxyphenyl)pyruvate + CO2 + NADH + H+ (R01728, EC 1.3.1.12). Catalysed by chorismate mutase / prephenate dehydrogenase: tyrA.
- Prephenate <=> L-Arogenate. Oxaloacetate + L-Arogenate <=> L-Aspartate + Prephenate (R01731, EC 2.6.1.57). Catalysed by aromatic-amino-acid transaminase: FH974_09955.
- alpha-D-Glucose 6-phosphate <=> D-Glucose 1-phosphate. D-Glucose 1-phosphate <=> alpha-D-Glucose 6-phosphate (R00959, EC 5.4.2.2). Catalysed by phosphoglucomutase: pgm.
- L-Ornithine <=> D-Ornithine (R00672, EC 5.1.1.10, 5.1.1.12). Catalysed by ornithine racemase: FH974_16275; amino-acid racemase: alr.
- L-Arogenate <=> L-Phenylalanine. L-Arogenate <=> L-Phenylalanine + H2O + CO2 (R00691, EC 4.2.1.51, 4.2.1.91). Catalysed by cyclohexadienyl dehydratase: FH974_07260; chorismate mutase / prephenate dehydratase: pheA.
- N-Acetyl-D-glucosamine <=> N-Acetyl-D-glucosamine 6-phosphate. ATP + N-Acetyl-D-glucosamine <=> ADP + N-Acetyl-D-glucosamine 6-phosphate (R01201, EC 2.7.1.59). Catalysed by N-acetylglucosamine kinase: nagK (FH974_08750).
- Hexadecanoic acid <=> Palmitoyl-CoA. ATP + Hexadecanoic acid + CoA <=> AMP + Palmitoyl-CoA + Diphosphate (R01280, EC 6.2.1.3). Catalysed by long-chain-fatty-acid---CoA ligase: fadD (FH974_04870), FH974_06375, FH974_06605, FH974_13860, FH974_22180.
- D-Ribose 5-phosphate <=> 5-Phospho-alpha-D-ribose 1-diphosphate. ATP + D-Ribose 5-phosphate <=> AMP + 5-Phospho-alpha-D-ribose 1-diphosphate (R01049, EC 2.7.6.1). Catalysed by ribose-phosphate pyrophosphokinase: FH974_03710.
- 2-Oxoadipate <=> Glutaryl-CoA. 2-Oxoadipate + CoA + NAD+ <=> Glutaryl-CoA + CO2 + NADH + H+ (R01933, EC 1.2.1.-). Catalysed by dihydrolipoyl dehydrogenase: FH974_01040, lpdA; 2-oxoglutarate dehydrogenase E2 component (dihydrolipoamide succinyltransferase): odhB.
- 6-Deoxy-6-sulfo-D-fructose <=> 6-Deoxy-6-sulfo-D-fructose 1-phosphate. ATP + 6-Deoxy-6-sulfo-D-fructose <=> ADP + 6-Deoxy-6-sulfo-D-fructose 1-phosphate (R10970, EC 2.7.1.184). Catalysed by sulfofructose kinase: FH974_19345.
- Malonyl-[acyl-carrier protein] + Hexadecanoyl-[acp] <=> 3-Oxostearoyl-[acp]. Hexadecanoyl-[acp] + Malonyl-[acyl-carrier protein] <=> 3-Oxostearoyl-[acp] + Acyl-carrier protein + CO2 (R07762, EC 2.3.1.179, 2.3.1.41). Catalysed by 3-oxoacyl-[acyl-carrier-protein] synthase I: fabB, FH974_24595; 3-oxoacyl-[acyl-carrier-protein] synthase II: fabF.
- 3-Oxostearoyl-[acp] <=> (3R)-3-Hydroxyoctadecanoyl-[acyl-carrier protein]. 3-Oxostearoyl-[acp] + NADPH + H+ <=> (3R)-3-Hydroxyoctadecanoyl-[acyl-carrier protein] + NADP+ (R07763, EC 1.1.1.100). Catalysed by 3-oxoacyl-[acyl-carrier protein] reductase: fabG, FH974_17275, FH974_21020.
- (3R)-3-Hydroxyoctadecanoyl-[acyl-carrier protein] <=> (2E)-Octadecenoyl-[acp]. (3R)-3-Hydroxyoctadecanoyl-[acyl-carrier protein] <=> (2E)-Octadecenoyl-[acp] + H2O (R07764, EC 2.3.1.-, 4.2.1.-). Catalysed by 3-hydroxyacyl-[acyl-carrier-protein] dehydratase: fabZ.
- Retinol <=> Retinal. Retinol + NAD+ <=> Retinal + NADH + H+ (R02124, EC 1.1.1.1). Catalysed by S-(hydroxymethyl)glutathione dehydrogenase / alcohol dehydrogenase: FH974_12250.
- CoA <=> Acyl-carrier protein. CoA + Apo-[acyl-carrier protein] <=> Adenosine 3',5'-bisphosphate + Acyl-carrier protein (R01625, EC 2.7.8.7). Catalysed by holo-[acyl-carrier protein] synthase: FH974_02525; enterobactin synthetase component D / holo-[acyl-carrier protein] synthase: FH974_12645.
- Acyl-carrier protein <=> Pantetheine 4'-phosphate. Acyl-carrier protein + H2O <=> Pantetheine 4'-phosphate + Apo-[acyl-carrier protein] (R01623, EC 3.1.4.14). Catalysed by acyl carrier protein phosphodiesterase: FH974_12450.
- Pantetheine 4'-phosphate <=> Dephospho-CoA. Dephospho-CoA + H2O <=> Pantetheine 4'-phosphate + AMP (R03036, EC 3.6.1.9). Catalysed by nucleoside triphosphate diphosphatase: mazG (FH974_02545).
- Butanoyl-CoA <=> Acetoacetyl-CoA. Butanoyl-CoA + Acetoacetate <=> Butanoic acid + Acetoacetyl-CoA (R01365, EC 2.8.3.9). Catalysed by acetate CoA/acetoacetate CoA-transferase alpha subunit: FH974_04750; acetate CoA/acetoacetate CoA-transferase beta subunit: FH974_04745.
- Acetoacetyl-CoA <=> Acetoacetate. ATP + Acetoacetate + CoA <=> AMP + Diphosphate + Acetoacetyl-CoA (R01357, EC 6.2.1.16). Catalysed by acetoacetyl-CoA synthetase: FH974_21375.
- Acetoacetyl-CoA <=> Acetoacetate. Acetoacetyl-CoA + Acetate <=> Acetoacetate + Acetyl-CoA (R01359, EC 2.8.3.8). Catalysed by acetate CoA/acetoacetate CoA-transferase alpha subunit: FH974_04750; acetate CoA/acetoacetate CoA-transferase beta subunit: FH974_04745.
- Acetoacetyl-CoA <=> (S)-3-Hydroxybutanoyl-CoA. (S)-3-Hydroxybutanoyl-CoA + NADP+ <=> Acetoacetyl-CoA + NADPH + H+ (R01976, EC 1.1.1.157). Catalysed by 3-hydroxybutyryl-CoA dehydrogenase: FH974_25185.
- (S)-3-Hydroxybutanoyl-CoA <=> (R)-3-Hydroxybutanoyl-CoA (R03276, EC 5.1.2.3). Catalysed by 3-hydroxyacyl-CoA dehydrogenase / enoyl-CoA hydratase / 3-hydroxybutyryl-CoA epimerase: fadJ; 3-hydroxyacyl-CoA dehydrogenase / enoyl-CoA hydratase / 3-hydroxybutyryl-CoA epimerase / enoyl-CoA isomerase: fadB.
- (R)-3-Hydroxybutanoyl-CoA <=> Poly-beta-hydroxybutyrate. n (R)-3-Hydroxybutanoyl-CoA <=> Poly-beta-hydroxybutyrate + n CoA (R04254, EC 2.3.1.304). Catalysed by poly[(R)-3-hydroxyalkanoate] polymerase subunit PhaC: phaC (FH974_19305).
- Crotonoyl-CoA <=> Butanoyl-CoA. Butanoyl-CoA + NAD+ <=> Crotonoyl-CoA + NADH + H+ (R01171, EC 1.3.1.44). Catalysed by enoyl-[acyl-carrier protein] reductase / trans-2-enoyl-CoA reductase (NAD+): FH974_10340, FH974_24640.
- 3-Oxopropanoate <=> beta-Alanine. L-Alanine + 3-Oxopropanoate <=> Pyruvate + beta-Alanine (R00907, EC 2.6.1.18). Catalysed by beta-alanine--pyruvate transaminase: FH974_17575, FH974_24115.
- 3-Oxopropanoate <=> beta-Alanine. beta-Alanine + 2-Oxoglutarate <=> 3-Oxopropanoate + L-Glutamate (R00908, EC 2.6.1.19). Catalysed by 4-aminobutyrate aminotransferase / (S)-3-amino-2-methylpropionate transaminase / 5-aminovalerate transaminase: gabT.
- Propanoyl-CoA <=> Propanoyl phosphate. Propanoyl-CoA + Orthophosphate <=> Propanoyl phosphate + CoA (R00921, EC 2.3.1.8). Catalysed by phosphate acetyltransferase: pta; phosphate acetyltransferase: pta; putative phosphotransacetylase: FH974_04450.
- Propanoyl-CoA <=> 2-Methylacetoacetyl-CoA. Propanoyl-CoA + Acetyl-CoA <=> CoA + 2-Methylacetoacetyl-CoA (R00927, EC 2.3.1.16). Catalysed by acetyl-CoA acyltransferase: fadA, fadI.
- Propanoyl-CoA <=> Enzyme N6-(S-propyldihydrolipoyl)lysine. Propanoyl-CoA + Enzyme N6-(dihydrolipoyl)lysine <=> CoA + Enzyme N6-(S-propyldihydrolipoyl)lysine (R10998, EC 2.3.1.168). Catalysed by 2-oxoisovalerate dehydrogenase E2 component (dihydrolipoyl transacylase): FH974_20985.
- Fumarate <=> L-Aspartate. L-Aspartate <=> Fumarate + Ammonia (R00490, EC 4.3.1.1). Catalysed by aspartate ammonia-lyase: aspA (FH974_14760).
- L-Glutamate <=> L-Glutamine. L-Glutamine + H2O <=> L-Glutamate + Ammonia (R00256, EC 3.5.1.2, 6.3.5.5). Catalysed by glutaminase: glsB (FH974_02235); carbamoyl-phosphate synthase large subunit: carB; carbamoyl-phosphate synthase small subunit: carA.
- 2-Oxoglutaramate <=> 2-Oxoglutarate. 2-Oxoglutaramate + H2O <=> 2-Oxoglutarate + Ammonia (R00269, EC 3.5.1.3). Catalysed by omega-amidase: FH974_07280.
- L-Glutamate <=> D-Glutamate (R00260, EC 5.1.1.3). Catalysed by glutamate racemase: FH974_15165.
- 2-Oxoglutarate <=> L-Glutamate. 2 L-Glutamate + NADP+ <=> L-Glutamine + 2-Oxoglutarate + NADPH + H+ (R00114, EC 1.4.1.13). Catalysed by glutamate synthase (NADPH) large chain: gltB; glutamate synthase (NADPH) small chain: FH974_13300, FH974_13310.
- L-Glutamate <=> (S)-1-Pyrroline-5-carboxylate. (S)-1-Pyrroline-5-carboxylate + NAD+ + 2 H2O <=> L-Glutamate + NADH + H+ (R00707, EC 1.2.1.88). Catalysed by RHH-type transcriptional regulator, proline utilization regulon repressor / proline dehydrogenase / delta 1-pyrroline-5-carboxylate dehydrogenase: putA.
- 2-Oxoglutarate <=> L-Glutamate. L-Glutamate + NAD+ + H2O <=> 2-Oxoglutarate + Ammonia + NADH + H+ (R00243, EC 1.4.1.2). Catalysed by glutamate dehydrogenase: FH974_07980.
- Glyoxylate <=> 2-Hydroxy-3-oxopropanoate. 2 Glyoxylate <=> 2-Hydroxy-3-oxopropanoate + CO2 (R00013, EC 4.1.1.47). Catalysed by tartronate-semialdehyde synthase: gcl (FH974_18545).
- (4R)-4-Hydroxy-2-oxoglutarate <=> L-erythro-4-Hydroxyglutamate. L-erythro-4-Hydroxyglutamate + 2-Oxoglutarate <=> (4R)-4-Hydroxy-2-oxoglutarate + L-Glutamate (R05052, EC 2.6.1.1). Catalysed by aspartate aminotransferase: FH974_21965.
- L-erythro-4-Hydroxyglutamate <=> L-1-Pyrroline-3-hydroxy-5-carboxylate. L-1-Pyrroline-3-hydroxy-5-carboxylate + NAD+ + 2 H2O <=> L-erythro-4-Hydroxyglutamate + NADH + H+ (R04444, EC 1.2.1.88). Catalysed by RHH-type transcriptional regulator, proline utilization regulon repressor / proline dehydrogenase / delta 1-pyrroline-5-carboxylate dehydrogenase: putA.
- L-erythro-4-Hydroxyglutamate <=> L-1-Pyrroline-3-hydroxy-5-carboxylate. L-1-Pyrroline-3-hydroxy-5-carboxylate + NADP+ + 2 H2O <=> L-erythro-4-Hydroxyglutamate + NADPH + H+ (R04445, EC 1.2.1.88). Catalysed by RHH-type transcriptional regulator, proline utilization regulon repressor / proline dehydrogenase / delta 1-pyrroline-5-carboxylate dehydrogenase: putA.
- L-erythro-4-Hydroxyglutamate <=> L-4-Hydroxyglutamate semialdehyde. L-erythro-4-Hydroxyglutamate + NADH + H+ <=> L-4-Hydroxyglutamate semialdehyde + NAD+ + H2O (R05051, EC 1.2.1.88). Catalysed by RHH-type transcriptional regulator, proline utilization regulon repressor / proline dehydrogenase / delta 1-pyrroline-5-carboxylate dehydrogenase: putA.
- L-Serine + Glyoxylate <=> Glycine + Hydroxypyruvate. L-Serine + Pyruvate <=> Hydroxypyruvate + L-Alanine (R00585, EC 2.6.1.51). Catalysed by alanine-glyoxylate transaminase / serine-glyoxylate transaminase / serine-pyruvate transaminase: FH974_01465.
- Glycolaldehyde <=> Glycolate. Glycolaldehyde + NAD+ + H2O <=> Glycolate + NADH + H+ (R01333, EC 1.2.1.21). Catalysed by lactaldehyde dehydrogenase / glycolaldehyde dehydrogenase: aldA (FH974_18645).
- Pyridoxine <=> Pyridoxine phosphate. ATP + Pyridoxine <=> ADP + Pyridoxine phosphate (R01909, EC 2.7.1.35). Catalysed by pyridoxine kinase: pdxY (FH974_08235).
- Pyridoxine <=> Pyridoxine phosphate. Pyridoxine + Orthophosphate <=> Pyridoxine phosphate + H2O (R01911, EC 3.1.3.74). Catalysed by sugar-phosphatase / pyridoxal phosphatase: FH974_00410.
- Hydroxypyruvate <=> 2-Hydroxy-3-oxopropanoate (R01394, EC 5.3.1.22). Catalysed by hydroxypyruvate isomerase: hyi (FH974_18550).
- Glycine <=> L-2-Amino-3-oxobutanoic acid. Acetyl-CoA + Glycine <=> CoA + L-2-Amino-3-oxobutanoic acid (R00371, EC 2.3.1.29). Catalysed by glycine C-acetyltransferase: FH974_08910.
- Glycine <=> L-Threonine. L-Threonine <=> Glycine + Acetaldehyde (R00751, EC 4.1.2.48). Catalysed by threonine aldolase: ltaE (FH974_19080).
- L-Threonine <=> L-2-Amino-3-oxobutanoic acid. L-Threonine + NAD+ <=> L-2-Amino-3-oxobutanoic acid + NADH + H+ (R01465, EC 1.1.1.103). Catalysed by threonine 3-dehydrogenase: tdh (FH974_08905).
- Ammonia <=> Hydroxylamine. Ammonia + NAD+ + H2O <=> Hydroxylamine + NADH + H+ (R00143, EC 1.7.99.1). Catalysed by hydroxylamine reductase: hcp (FH974_10640).
- Ammonia <=> Carbamoyl phosphate. ATP + Ammonia + HCO3- <=> ADP + Carbamoyl phosphate + H2O (R00150, EC 2.7.2.2). Catalysed by carbamate kinase: FH974_06945, arcC (FH974_13595).
- L-Aspartate <=> N-Acetyl-L-aspartate. N-Acetyl-L-aspartate + H2O <=> Acetate + L-Aspartate (R00488, EC 3.5.1.15). Catalysed by aspartoacylase: FH974_17370.
- Acetate <=> Acetyl adenylate. ATP + Acetate <=> Diphosphate + Acetyl adenylate (R00316, EC 6.2.1.1). Catalysed by acetyl-CoA synthetase: acs, acsA.
- Acetyl adenylate <=> Acetyl-CoA. Acetyl adenylate + CoA <=> AMP + Acetyl-CoA (R00236, EC 6.2.1.1). Catalysed by acetyl-CoA synthetase: acs, acsA.
- Acetaldehyde <=> Acetate. Acetaldehyde + NAD+ + H2O <=> Acetate + NADH + H+ (R00710, EC 1.2.1.3). Catalysed by aldehyde dehydrogenase (NAD+): FH974_08090.
- Acetaldehyde <=> Acetate. Acetaldehyde + NADP+ + H2O <=> Acetate + NADPH + H+ (R00711, EC 1.2.1.-). Catalysed by aldehyde dehydrogenase: FH974_16870.
- Acetaldehyde <=> Phosphonoacetaldehyde. Phosphonoacetaldehyde + H2O <=> Acetaldehyde + Orthophosphate (R00747, EC 3.11.1.1). Catalysed by phosphonoacetaldehyde hydrolase: FH974_08385.
- Methylphosphonate <=> alpha-D-Ribose 1-methylphosphonate 5-triphosphate. ATP + Methylphosphonate <=> alpha-D-Ribose 1-methylphosphonate 5-triphosphate + Adenine (R10185, EC 2.7.8.37). Catalysed by alpha-D-ribose 1-methylphosphonate 5-triphosphate synthase subunit PhnL: phnL (FH974_17745); alpha-D-ribose 1-methylphosphonate 5-triphosphate synthase subunit PhnI: FH974_17730; alpha-D-ribose 1-methylphosphonate 5-triphosphate synthase subunit PhnH: phnH (FH974_17725); alpha-D-ribose 1-methylphosphonate 5-triphosphate synthase subunit PhnG: phnG (FH974_17720).
- alpha-D-Ribose 1-methylphosphonate 5-triphosphate <=> alpha-D-Ribose 1-methylphosphonate 5-phosphate. alpha-D-Ribose 1-methylphosphonate 5-triphosphate + H2O <=> alpha-D-Ribose 1-methylphosphonate 5-phosphate + Diphosphate (R10186, EC 3.6.1.63). Catalysed by alpha-D-ribose 1-methylphosphonate 5-triphosphate diphosphatase: phnM (FH974_17750).
- alpha-D-Ribose 1-methylphosphonate 5-phosphate <=> alpha-D-Ribose 1,2-cyclic phosphate 5-phosphate. alpha-D-Ribose 1-methylphosphonate 5-phosphate + S-Adenosyl-L-methionine + Reduced acceptor <=> alpha-D-Ribose 1,2-cyclic phosphate 5-phosphate + Methane + L-Methionine + 5'-Deoxyadenosine + Acceptor (R10204, EC 4.7.1.1). Catalysed by alpha-D-ribose 1-methylphosphonate 5-phosphate C-P lyase: FH974_17735.
- alpha-D-Ribose 1,2-cyclic phosphate 5-phosphate <=> D-Ribose 1,5-bisphosphate. alpha-D-Ribose 1,2-cyclic phosphate 5-phosphate + H2O <=> D-Ribose 1,5-bisphosphate (R10205, EC 3.1.4.55). Catalysed by phosphoribosyl 1,2-cyclic phosphate phosphodiesterase: phnP (FH974_17760).
- D-Ribose 1,5-bisphosphate <=> 5-Phospho-alpha-D-ribose 1-diphosphate. D-Ribose 1,5-bisphosphate + ATP <=> 5-Phospho-alpha-D-ribose 1-diphosphate + ADP (R06836, EC 2.7.4.23). Catalysed by ribose 1,5-bisphosphokinase: phnN (FH974_17755).
- (S)-Lactate <=> Lactoyl-CoA. Lactoyl-CoA + Propanoate <=> (S)-Lactate + Propanoyl-CoA (R01449, EC 2.8.3.1). Catalysed by propionate CoA-transferase: FH974_24545.
- Methylglyoxal <=> Pyruvate. Methylglyoxal + NAD+ + H2O <=> Pyruvate + NADH + H+ (R00203, EC 1.2.1.22). Catalysed by lactaldehyde dehydrogenase / glycolaldehyde dehydrogenase: aldA.
- Acetyl phosphate <=> Acetate. Acetyl phosphate + H2O <=> Acetate + Orthophosphate (R00317, EC 3.6.1.7). Catalysed by acylphosphatase: yccX (FH974_09405).
- Pyruvate <=> Acetyl-CoA. Acetyl-CoA + Formate <=> CoA + Pyruvate (R00212, EC 2.3.1.54). Catalysed by formate C-acetyltransferase: pflB (FH974_04030).
- Pyruvate <=> (R)-Lactate. (R)-Lactate + Acceptor <=> Pyruvate + Reduced acceptor (R00297, EC 1.1.99.6). Catalysed by D-lactate dehydrogenase: FH974_06690.
- Pyruvate <=> (R)-Lactate. (R)-Lactate + NAD+ <=> Pyruvate + NADH + H+ (R00704, EC 1.1.1.28). Catalysed by D-lactate dehydrogenase: FH974_05865.
- Pyruvate <=> L-Cysteine. L-Cysteine + H2O <=> Hydrogen sulfide + Pyruvate + Ammonia (R00782, EC 4.4.1.1, 4.4.1.13, 4.4.1.28). Catalysed by cystathionine gamma-lyase: FH974_17940; cysteine-S-conjugate beta-lyase: FH974_17225; cysteine-S-conjugate beta-lyase: FH974_05020; L-cysteine desulfidase: FH974_04255.
- L-Cystine <=> Thiocysteine. L-Cystine + H2O <=> Pyruvate + Ammonia + Thiocysteine (R02408, EC 4.4.1.1, 4.4.1.13). Catalysed by cystathionine gamma-lyase: FH974_17940; cysteine-S-conjugate beta-lyase: FH974_17225; cysteine-S-conjugate beta-lyase: FH974_05020.
- L-Cysteate <=> 3-Sulfopyruvate. L-Cysteate + 2-Oxoglutarate <=> 3-Sulfopyruvate + L-Glutamate (R02433, EC 2.6.1.1). Catalysed by aspartate aminotransferase: FH974_21965.
- D-Alanine <=> D-Alanyl-D-alanine. ATP + 2 D-Alanine <=> ADP + Orthophosphate + D-Alanyl-D-alanine (R01150, EC 6.3.2.4). Catalysed by D-alanine-D-alanine ligase: FH974_20755.
- Pyruvate <=> Mercaptopyruvate. Mercaptopyruvate + Thioredoxin <=> Hydrogen sulfide + Pyruvate + Thioredoxin disulfide (R03105, EC 2.8.1.2). Catalysed by thiosulfate/3-mercaptopyruvate sulfurtransferase: FH974_20915.
- L-Cysteine <=> D-Cysteine (R00903, EC 5.1.1.10). Catalysed by amino-acid racemase: alr.
- 3-Sulfinylpyruvate <=> 3-Sulfino-L-alanine. 3-Sulfino-L-alanine + 2-Oxoglutarate <=> 3-Sulfinylpyruvate + L-Glutamate (R02619, EC 2.6.1.1). Catalysed by aspartate aminotransferase: FH974_21965.
- L-Cysteine + [Enzyme]-cysteine <=> [Enzyme]-S-sulfanylcysteine. [Enzyme]-cysteine + L-Cysteine <=> [Enzyme]-S-sulfanylcysteine + L-Alanine (R07460, EC 2.8.1.7). Catalysed by cysteine desulfurase: FH974_12390.
- Sulfoacetaldehyde <=> Acetyl phosphate. Sulfoacetaldehyde + Orthophosphate <=> Acetyl phosphate + Sulfite (R05651, EC 2.3.3.15). Catalysed by sulfoacetaldehyde acetyltransferase: xsc (FH974_06880).
- Mercaptopyruvate <=> L-Cysteine. L-Cysteine + 2-Oxoglutarate <=> Mercaptopyruvate + Glutamate (R00896, EC 2.6.1.1). Catalysed by aspartate aminotransferase: FH974_21965.
- Phosphoenolpyruvate <=> Pyruvate. Nucleoside triphosphate + Pyruvate <=> NDP + Phosphoenolpyruvate (R02320, EC 2.7.1.40). Catalysed by pyruvate kinase: pyk, pykF.
- Oxaloacetate <=> L-Aspartate. L-Aspartate + H2O + Oxygen <=> Oxaloacetate + Ammonia + Hydrogen peroxide (R00357, EC 1.4.3.16). Catalysed by L-aspartate oxidase: nadB.
- Oxaloacetate <=> Pyruvate. Oxaloacetate + 2 Sodium cation <=> Pyruvate + CO2 + 2 Sodium cation (R12212, EC 7.2.4.2). Catalysed by oxaloacetate decarboxylase (Na+ extruding) subunit alpha: oadA (FH974_02710); oxaloacetate decarboxylase (Na+ extruding) subunit gamma: FH974_02705; carboxybiotin decarboxylase: FH974_02715.
- Glyoxylate <=> Glycolate. Glycolate + NAD+ <=> Glyoxylate + NADH + H+ (R00717, EC 1.1.1.29). Catalysed by glycerate dehydrogenase: FH974_13945.

This pathway is Metabolic pathways - Photobacterium ganghwense.
KEGG pathway pgh01100
